Lactobacillus paracasei subsp. paracasei Lpp74 (Tjmoutinho/Lactobacillus): Valine, leucine and isoleucine degradation
Organism: Lacticaseibacillus paracasei subsp. paracasei Lpp74
13 reactions and 5 genes.
The model file names no subsystems; reactions are grouped by the subsystem or pathway that their identifiers have in BiGG, VMH, KEGG or MetaCyc, so a group may be only a fragment of its pathway.

reaction | equation | compartment | EC | gene rule | PMID
rxn01925_c: 2-methylpropanoyl-CoA:enzyme N6-(dihydrolipoyl)lysine S-(2-methylpropanoyl)transferase | Dihydrolipoamide + Isobutyryl-CoA <-> CoA + S-(2-Methylpropionyl)-dihydrolipoamide | cytosol | 2.3.1.168 | 1256199_._3_._peg_._1233 | -
rxn07431_c: rxn07431 | Lipoamide + 2-Methyl-1-hydroxypropyl-TPP <-> TPP + S-(2-Methylpropionyl)-dihydrolipoamide | cytosol | 1.2.4.4 | 1256199_._3_._peg_._1234 and 1256199_._3_._peg_._1235 | -
rxn07434_c: rxn07434 | TPP + H+ + 3MOP -> CO2 + 2-Methyl-1-hydroxybutyl-TPP | cytosol | 1.2.4.4 | 1256199_._3_._peg_._1234 and 1256199_._3_._peg_._1235 | -
rxn07435_c: rxn07435 | Lipoamide + 2-Methyl-1-hydroxybutyl-TPP <-> TPP + S-(2-Methylbutanoyl)-dihydrolipoamide-E | cytosol | 1.2.4.4 | 1256199_._3_._peg_._1234 and 1256199_._3_._peg_._1235 | -
rxn07433_c: rxn07433 | Lipoamide + 3-Methyl-1-hydroxybutyl-TPP <-> TPP + S-(3-Methylbutanoyl)-dihydrolipoamide-E | cytosol | 1.2.4.4 | 1256199_._3_._peg_._1234 and 1256199_._3_._peg_._1235 | -
rxn07430_c: rxn07430 | TPP + H+ + 3-Methyl-2-oxobutanoate -> CO2 + 2-Methyl-1-hydroxypropyl-TPP | cytosol | 1.2.4.4 | 1256199_._3_._peg_._1234 and 1256199_._3_._peg_._1235 | -
rxn07432_c: rxn07432 | TPP + H+ + 4MOP -> CO2 + 3-Methyl-1-hydroxybutyl-TPP | cytosol | 1.2.4.4 | 1256199_._3_._peg_._1234 and 1256199_._3_._peg_._1235 | -
rxn06586_c: 3-methylbutanoyl-CoA:enzyme N6-(dihydrolipoyl)lysine S-(3-methylbutanoyl)transferase | Dihydrolipoamide + Isovaleryl-CoA <-> CoA + S-(3-Methylbutanoyl)-dihydrolipoamide-E | cytosol | 2.3.1.168 | 1256199_._3_._peg_._1233 | -
rxn06335_c: (S)-2-methylbutanoyl-CoA:enzyme N6-(dihydrolipoyl)lysine S-(2-methylbutanoyl)transferase | Dihydrolipoamide + 2-Methylbutyryl-CoA <-> CoA + S-(2-Methylbutanoyl)-dihydrolipoamide-E | cytosol | 2.3.1.168 | 1256199_._3_._peg_._1233 | -
rxn01575_c: L-Isoleucine:2-oxoglutarate aminotransferase | 2-Oxoglutarate + L-Isoleucine <-> L-Glutamate + 3MOP | cytosol | 2.6.1.42 | 1256199_._3_._peg_._382 | -
rxn00903_c: L-Valine:2-oxoglutarate aminotransferase | 2-Oxoglutarate + L-Valine <-> L-Glutamate + 3-Methyl-2-oxobutanoate | cytosol | 2.6.1.42, 2.6.1.6 | 1256199_._3_._peg_._382 | -
rxn00806_c: L-Leucine:2-oxoglutarate aminotransferase | 2-Oxoglutarate + L-Leucine <-> L-Glutamate + 4MOP | cytosol | 2.6.1.42, 2.6.1.6, 2.6.1.67 | 1256199_._3_._peg_._382 | -
rxn00676_c: acetyl-CoA:propanoyl-CoA 2-C-acetyltransferase | Acetyl-CoA + Propionyl-CoA <-> CoA + 2-Methylacetoacetyl-CoA | cytosol | 2.3.1.16, 2.3.1.9 | 1256199_._3_._peg_._1838 | -